Carnobacterium_maltaromaticum_A42_bc86__testmultiplegenomes.RAST.fbamodel (TheMEMOLab/SalmonMicrobialGenomeAtlas_SMGA): Pyruvate metabolism
Organism: Carnobacterium maltaromaticum
5 reactions and 8 genes.
The model file names no subsystems; reactions are grouped by the subsystem or pathway that their identifiers have in BiGG, VMH, KEGG or MetaCyc, so a group may be only a fragment of its pathway.

1. Lactate NAD plus oxidoreductase, EC 1.1.1.28
   NAD + D-Lactate <=> NADH + Pyruvate + H+  (cytosol_0)
   Genes: Carnobacterium_maltaromaticum_A42_bc86__testmultiplegenomes.RAST.CDS.70 or Carnobacterium_maltaromaticum_A42_bc86__testmultiplegenomes.RAST.CDS.71

2. Acetyl-CoA:formate C-acetyltransferase, EC 2.3.1.54
   CoA + Pyruvate => Acetyl-CoA + Formate  (cytosol_0)
   Genes: Carnobacterium_maltaromaticum_A42_bc86__testmultiplegenomes.RAST.CDS.2067 or Carnobacterium_maltaromaticum_A42_bc86__testmultiplegenomes.RAST.CDS.2068 or Carnobacterium_maltaromaticum_A42_bc86__testmultiplegenomes.RAST.CDS.2066

3. (S)-Malate:NADP+ oxidoreductase(oxaloacetate-decarboxylating), EC 1.1.1.40
   NADP + L-Malate => NADPH + CO2 + Pyruvate  (cytosol_0)
   Genes: Carnobacterium_maltaromaticum_A42_bc86__testmultiplegenomes.RAST.CDS.41

4. S Lactoylglutathione methylglyoxal lyase isomerizing, EC 4.4.1.5
   (R)-S-Lactoylglutathione <=> GSH + 2-Oxopropanal  (cytosol_0)
   Genes: Carnobacterium_maltaromaticum_A42_bc86__testmultiplegenomes.RAST.CDS.3204

5. Acetyl phosphate phosphohydrolase, EC 3.6.1.7
   H2O + Acetylphosphate => Phosphate + Acetate + H+  (cytosol_0)
   Genes: Carnobacterium_maltaromaticum_A42_bc86__testmultiplegenomes.RAST.CDS.2689

Genes: Carnobacterium_maltaromaticum_A42_bc86__testmultiplegenomes.RAST.CDS.70, Carnobacterium_maltaromaticum_A42_bc86__testmultiplegenomes.RAST.CDS.71, Carnobacterium_maltaromaticum_A42_bc86__testmultiplegenomes.RAST.CDS.41, Carnobacterium_maltaromaticum_A42_bc86__testmultiplegenomes.RAST.CDS.2067, Carnobacterium_maltaromaticum_A42_bc86__testmultiplegenomes.RAST.CDS.2068, Carnobacterium_maltaromaticum_A42_bc86__testmultiplegenomes.RAST.CDS.2066, Carnobacterium_maltaromaticum_A42_bc86__testmultiplegenomes.RAST.CDS.3204, Carnobacterium_maltaromaticum_A42_bc86__testmultiplegenomes.RAST.CDS.2689